# Biosynthesis of nucleotide sugars - Isoptericola halotolerans
KEGG pathway iha01250
Organism: Isoptericola halotolerans (Prokaryotes > Bacteria > Actinomycetota > Isoptericola)
Genes are placed on KEGG's reference pathway by orthology. The organism may not use every step.
Only part of this genome's gene assignments is listed here.
Class: Pathway map

## UDP-MurNAc biosynthesis, Fru-6P => UDP-MurNAc (module M00995, complete in this genome)
1) D-Fructose 6-phosphate => D-Glucosamine 6-phosphate. L-Glutamine + D-Fructose 6-phosphate <=> L-Glutamate + D-Glucosamine 6-phosphate (R00768, EC 2.6.1.16). Catalysed by glutamine---fructose-6-phosphate transaminase (isomerizing): glmS (UQW22_00720), glmS (UQW22_04555).
2) D-Glucosamine 6-phosphate => alpha-D-Glucosamine 1-phosphate. Reaction R02060.
3) alpha-D-Glucosamine 1-phosphate => N-Acetyl-alpha-D-glucosamine 1-phosphate. Acetyl-CoA + alpha-D-Glucosamine 1-phosphate <=> CoA + N-Acetyl-alpha-D-glucosamine 1-phosphate (R05332, EC 2.3.1.157). Catalysed by bifunctional UDP-N-acetylglucosamine pyrophosphorylase / glucosamine-1-phosphate N-acetyltransferase: glmU (UQW22_09605).
4) N-Acetyl-alpha-D-glucosamine 1-phosphate => UDP-N-acetyl-alpha-D-glucosamine. UTP + N-Acetyl-alpha-D-glucosamine 1-phosphate <=> Diphosphate + UDP-N-acetyl-alpha-D-glucosamine (R00416, EC 2.7.7.23). Catalysed by bifunctional UDP-N-acetylglucosamine pyrophosphorylase / glucosamine-1-phosphate N-acetyltransferase: glmU.
5) UDP-N-acetyl-alpha-D-glucosamine => UDP-N-acetyl-3-(1-carboxyvinyl)-D-glucosamine. Phosphoenolpyruvate + UDP-N-acetyl-alpha-D-glucosamine <=> UDP-N-acetyl-3-(1-carboxyvinyl)-D-glucosamine + Orthophosphate (R00660, EC 2.5.1.7). Catalysed by UDP-N-acetylglucosamine 1-carboxyvinyltransferase: murA (UQW22_12050).
6) UDP-N-acetyl-3-(1-carboxyvinyl)-D-glucosamine => UDP-N-acetylmuramate. Reaction R03191 or R03192.

## UDP-Glc biosynthesis, Glc => UDP-Glc (module M00549, complete in this genome)
1) alpha-D-Glucose => alpha-D-Glucose 6-phosphate. Polyphosphate + alpha-D-Glucose <=> Polyphosphate + alpha-D-Glucose 6-phosphate (R02189, EC 2.7.1.63). Catalysed by polyphosphate glucokinase: UQW22_13120.
2) alpha-D-Glucose 6-phosphate => D-Glucose 1-phosphate. D-Glucose 1-phosphate <=> alpha-D-Glucose 6-phosphate (R00959, EC 5.4.2.2). Catalysed by phosphoglucomutase: pgm (UQW22_03640).
3) D-Glucose 1-phosphate => UDP-glucose. Reaction R00289.

## dTDP-L-Rha biosynthesis, Glc-1P => dTDP-L-Rha (module M00793, complete in this genome)
1) D-Glucose 1-phosphate => dTDP-glucose. Reaction R02328.
2) dTDP-glucose => dTDP-4-oxo-6-deoxy-D-glucose. dTDP-glucose <=> dTDP-4-oxo-6-deoxy-D-glucose + H2O (R06513, EC 4.2.1.46). Catalysed by dTDP-glucose 4,6-dehydratase: rfbB (UQW22_09060).
3) dTDP-4-oxo-6-deoxy-D-glucose => dTDP-4-dehydro-beta-L-rhamnose. Reaction R06514.
4) dTDP-4-dehydro-beta-L-rhamnose => dTDP-L-rhamnose. dTDP-L-rhamnose + NADP+ <=> dTDP-4-dehydro-beta-L-rhamnose + NADPH + H+ (R02777, EC 1.1.1.133). Catalysed by dTDP-4-dehydrorhamnose reductase: rfbD (UQW22_09070).

## Further reactions
D-Fructose 6-phosphate <=> D-Mannose 6-phosphate. D-Mannose 6-phosphate <=> D-Fructose 6-phosphate (R00772, EC 5.3.1.8). Catalysed by mannose-6-phosphate isomerase: manA (UQW22_10620).
alpha-D-Galactose => alpha-D-Galactose 1-phosphate. ATP + alpha-D-Galactose <=> ADP + alpha-D-Galactose 1-phosphate (R01092, EC 2.7.1.6). Catalysed by galactokinase: galK (UQW22_00040).
UDP-glucose <=> UDP-alpha-D-galactose (R00291, EC 5.1.3.2). Catalysed by UDP-glucose 4-epimerase: galE (UQW22_04305), galE (UQW22_14720).
D-Glucose 1-phosphate => ADP-glucose. ATP + D-Glucose 1-phosphate <=> Diphosphate + ADP-glucose (R00948, EC 2.7.7.27). Catalysed by glucose-1-phosphate adenylyltransferase: glgC (UQW22_15895).
dTDP-6-deoxy-beta-L-talose <=> dTDP-L-rhamnose (R10279, EC 5.1.3.25). Catalysed by dTDP-L-rhamnose 4-epimerase: UQW22_11985.
alpha-D-Glucose 6-phosphate <=> D-Fructose 6-phosphate (R13199, EC 5.3.1.9). Catalysed by glucose-6-phosphate isomerase: pgi (UQW22_07435).
D-Fructose => D-Fructose 6-phosphate. ATP + D-Fructose <=> ADP + D-Fructose 6-phosphate (R00760, EC 2.7.1.4). Catalysed by fructokinase: UQW22_18400.

## Modules complete in this genome
UDP-Glc biosynthesis, Glc => UDP-Glc (M00549)
dTDP-L-Rha biosynthesis, Glc-1P => dTDP-L-Rha (M00793)
UDP-GlcNAc biosynthesis, prokaryotes, Fru-6P => UDP-GlcNAc (M00909)
UDP-MurNAc biosynthesis, Fru-6P => UDP-MurNAc (M00995)
UDP-Galf biosynthesis, UDP-Glc => UDP-Galf (M01004)
GDP-Man biosynthesis, Fru-6P => GDP-Man (M01000)
